Alanine, aspartate and glutamate metabolism in Arcobacter nitrofigilis (strain ATCC 33309 / DSM 7299 / LMG 7604 / NCTC 12251 / CI)
Subsystem of Path2Models BMID000000140561, a genome-scale metabolic model of Arcobacter nitrofigilis (strain ATCC 33309 / DSM 7299 / LMG 7604 / NCTC 12251 / CI). It holds 29 reactions and 26 genes.
The model assigns no subsystems; reactions are grouped by the KEGG pathway of their KEGG reaction, so a group may be only a fragment of its pathway. Arrows are two-way because the pipeline did not curate directions.

- H2O + L-glutamine zwitterion + 5-phosphoribosyl diphosphate <-> diphosphate(3-) + 5-phosphonato-D-ribosylaminium(1-) + L-glutamate in the intracellular. 5-phosphoribosylamine:diphosphate phospho-alpha-D-ribosyltransferase (glutamate-amidating) (EC 2.4.2.14), encoded by Arnit_0451.
- H2O + 2 ATP + L-glutamine zwitterion + bicarbonate <-> 2 H(+) + carbamoyl phosphate(2-) + 2 ADP + L-glutamate + phosphate in the intracellular. hydrogen-carbonate:L-glutamine amido-ligase (ADP-forming, carbamate-phosphorylating) (EC 6.3.5.5), encoded by Arnit_0240 or Arnit_1481.
- H(+) + N-carbamoyl-L-aspartate(2-) + phosphate <-> carbamoyl phosphate(2-) + L-aspartate(1-) in the intracellular. carbamoyl-phosphate:L-aspartate carbamoyltransferase (EC 2.1.3.2), encoded by Arnit_2760.
- H(+) + IMP(2-) + L-aspartate(1-) + GTP <-> 2 H(+) + GDP(2-) + N(6)-(1,2-dicarboxylatoethyl)-AMP(4-) + phosphate in the intracellular. IMP:L-aspartate ligase (GDP-forming) (EC 6.3.4.4), encoded by Arnit_0238.
- AMP + fumarate(2-) <-> N(6)-(1,2-dicarboxylatoethyl)-AMP(4-) in the intracellular. N6-(1,2-dicarboxyethyl)AMP AMP-lyase (fumarate-forming) (EC 4.3.2.2), encoded by Arnit_0089.
- H2O + ATP + L-glutamine zwitterion + L-aspartate(1-) <-> H(+) + diphosphate(3-) + AMP + L-asparagine zwitterion + L-glutamate in the intracellular. L-aspartate:L-glutamine amido-ligase (AMP-forming) (EC 6.3.5.4), encoded by Arnit_0138 or Arnit_2543 or Arnit_2565 or Arnit_1201 or Arnit_2255 or Arnit_2256.
- NH4(+) + L-aspartate(1-) <-> L-asparagine zwitterion + H2O in the intracellular. L-Asparagine amidohydrolase (EC 3.5.1.1, 3.5.1.38, 3.5.5.4), encoded by Arnit_1201 or Arnit_0138 or Arnit_2543 or Arnit_2565.
- H(+) + diphosphate(3-) + AMP + L-asparagine zwitterion <-> NH4(+) + ATP + L-aspartate(1-) in the intracellular. L-aspartate:ammonia ligase (AMP-forming) (EC 6.3.1.1, 6.3.5.4), encoded by Arnit_0138 or Arnit_1201 or Arnit_2543 or Arnit_2565.
- D-aspartate(1-) <-> L-aspartate(1-) in the intracellular. aspartate racemase (EC 5.1.1.13), encoded by Arnit_1579.
- H2O + dioxygen + L-aspartate(1-) <-> NH4(+) + hydrogen peroxide + oxaloacetate in the intracellular. L-Aspartic acid:oxygen oxidoreductase (deaminating) (EC 1.4.3.15, 1.4.3.16, 1.4.3.2), encoded by Arnit_2063.
- NH4(+) + fumarate(2-) <-> L-aspartate(1-) in the intracellular. L-Aspartate ammonia-lyase (EC 3.5.1.38, 4.3.1.1), encoded by Arnit_1200.
- oxaloacetate + L-glutamate <-> 2-oxoglutarate + L-aspartate(1-) in the intracellular. L-Aspartate:2-oxoglutarate aminotransferase (EC 2.6.1.1), encoded by Arnit_2066.
- H(+) + 2-oxoglutarate + L-glutamine zwitterion + NADPH <-> NADP(+) + 2 L-glutamate in the intracellular. L-Glutamate:NADP+ oxidoreductase (transaminating) (EC 1.4.1.13), encoded by Arnit_2255 or Arnit_2256 or Arnit_1241 or Arnit_2066 or Arnit_0138 or Arnit_2543 or Arnit_2565.
- H(+) + NADH(2-) + 2-oxoglutarate + L-glutamine zwitterion <-> NAD(+) + 2 L-glutamate in the intracellular. L-glutamate:NAD+ oxidoreductase (transaminating) (EC 1.4.1.14), encoded by Arnit_2255 or Arnit_2256 or Arnit_1241 or Arnit_2066 or Arnit_0138 or Arnit_2543 or Arnit_2565.
- H2O + NAD(+) + L-glutamate <-> H(+) + NADH(2-) + NH4(+) + 2-oxoglutarate in the intracellular. L-glutamate:NAD+ oxidoreductase (deaminating) (EC 1.4.1.2, 1.4.1.3, 1.4.1.4), encoded by Arnit_1241 or Arnit_2066 or Arnit_2255 or Arnit_2256.
- H2O + NADP(+) + L-glutamate <-> H(+) + NH4(+) + 2-oxoglutarate + NADPH in the intracellular. L-Glutamate:NADP+ oxidoreductase (deaminating) (EC 1.4.1.13, 1.4.1.2, 1.4.1.3, 1.4.1.4), encoded by Arnit_1241 or Arnit_2066 or Arnit_2255 or Arnit_2256.
- pyruvate + L-glutamate <-> 2-oxoglutarate + L-alanine zwitterion in the intracellular. L-Alanine:2-oxoglutarate aminotransferase (EC 2.6.1.2), encoded by Arnit_0574 or Arnit_2066.
- H2O + L-alanine zwitterion + NAD(+) <-> H(+) + NADH(2-) + NH4(+) + pyruvate in the intracellular. L-Alanine:NAD+ oxidoreductase (deaminating) (EC 1.4.1.1), encoded by Arnit_0574.
- 2 H(+) + NADH(2-) + succinate(2-) <-> 4-oxobutanoate + H2O + NAD(+) in the intracellular. Succinate-semialdehyde:NAD+ oxidoreductase (EC 1.2.1.16, 1.2.1.24), encoded by Arnit_1222.
- 2 H2O + (S)-1-pyrroline-5-carboxylate + NAD(+) <-> H(+) + NADH(2-) + L-glutamate in the intracellular. (S)-1-pyrroline-5-carboxylate:NAD+ oxidoreductase (EC 1.5.1.-, 1.5.1.12), encoded by Arnit_1795.
- H(+) + L-glutamine zwitterion + ADP + phosphate <-> NH4(+) + ATP + L-glutamate in the intracellular. L-Glutamate:ammonia ligase (ADP-forming) (EC 6.3.1.2), encoded by Arnit_0262 or Arnit_2631 or Arnit_3113.
- H2O + L-glutamine zwitterion <-> NH4(+) + L-glutamate in the intracellular. L-Glutamine amidohydrolase (EC 1.4.1.13, 1.4.7.1, 3.5.1.2, 3.5.1.38, 4.3.3.6, 6.3.5.4, 6.3.5.5), encoded by Arnit_3113 or Arnit_0262 or Arnit_2631.
- 2 H2O + (S)-1-pyrroline-5-carboxylate + NADP(+) <-> H(+) + NADPH + L-glutamate in the intracellular. (S)-1-pyrroline-5-carboxylate:NADP+ oxidoreductase (EC 1.5.1.12), encoded by Arnit_1795.
- L-glutamine zwitterion + beta-D-fructofuranose 6-phosphate(2-) <-> 2-ammonio-2-deoxy-D-glucopyranose 6-phosphate(1-) + L-glutamate in the intracellular. L-glutamine:D-fructose-6-phosphate isomerase (deaminating) (EC 2.6.1.16), encoded by Arnit_0700.
- 2 H(+) + succinate(2-) + NADPH <-> 4-oxobutanoate + H2O + NADP(+) in the intracellular. Succinate-semialdehyde:NADP+ oxidoreductase (EC 1.2.1.16, 1.2.1.79), encoded by Arnit_1222.
- pyruvate + glycine <-> L-alanine zwitterion + glyoxylate in the intracellular. L-Alanine:glyoxylate aminotransferase (EC 2.6.1.44), encoded by Arnit_0574.
- pyruvate + L-aspartate(1-) <-> L-alanine zwitterion + oxaloacetate in the intracellular. L-alanine:oxaloacetate aminotransferase (EC 2.6.1.12), encoded by Arnit_0574.
- H(+) + diphosphate(3-) + AMP + (N(omega)-L-arginino)succinate(1-) <-> L-citrulline zwitterion + ATP + L-aspartate(1-) in the intracellular. L-Citrulline:L-aspartate ligase (AMP-forming) (EC 6.3.4.5), encoded by Arnit_1650.
- L-argininium(1+) + fumarate(2-) <-> (N(omega)-L-arginino)succinate(1-) in the intracellular. 2-(Nomega-L-arginino)succinate arginine-lyase (fumarate-forming) (EC 4.3.2.1), encoded by Arnit_0888.